De Novo Triacylglycerol Biosynthesis TG(14:0/20:3(8Z,11Z,14Z)/14:1(9Z)) (PW141606)

Organism: Mus musculus
Category: Metabolic
Propagated by homology from PW033371

Summary
A triglyceride (TG, triacylglycerol, TAG, or triacylglyceride) is an ester derived from glycerol and three fatty acids. Triglycerides are the main constituents of body fat in humans and other animals, as well as vegetable fat. They are also present in the blood to enable the bidirectional transference of adipose fat and blood glucose from the liver, and are a major component of human skin oils. (Wikipedia) De novo biosynthesis of triglycerides is also known as the phosphatidic acid pathway, and it is mainly associated with the liver and adipose tissue. All membrane-localized enzymes are coloured dark green in the image. First, dihydroxyacetone phosphate (or glycerone phosphate) from glycolysis is used by the cytosolic enzyme glycerol-3-phosphate dehydrogenase [NAD(+)] to synthesize sn-glycerol 3-phosphate. Second, the mitochondrial outer membrane enzyme glycerol-3-phosphate acyltransferase esterifies an acyl-group to the sn-1 position of sn-glycerol 3-phosphate to form 1-acyl-sn-glycerol 3-phosphate (lysophosphatidic acid or LPA). The next three steps are localized to the endoplasmic reticulum membrane. The enzyme 1-acyl-sn-glycerol-3-phosphate acyltransferase converts LPA into phosphatidic acid (1,2-diacyl-sn-glycerol 3-phosphate) by esterifying an acyl-group to the sn-2 position of the glycerol backbone. Next, magnesium-dependent phosphatidate phosphatase catalyzes the conversion of phosphatidic acid into diacylglycerol. Last, the enzyme diacylglycerol O-acyltransferase synthesizes triacylglycerol from diacylglycerol and a fatty acyl-CoA.

Proteins
Glycerol-3-phosphate dehydrogenase [NAD(+)], cytoplasmic (Gpd1, P13707); Glycerol-3-phosphate dehydrogenase [NAD(+)], cytoplasmic (Gpd1, Q5DTS5); Glycerol-3-phosphate acyltransferase; 1-acyl-sn-glycerol-3-phosphate acyltransferase

Genes in the diagram
Gpam, Agpat1, Lpin1, Dgat1

Metabolites
Coenzyme A; DG(14:0/20:3(8Z,11Z,14Z)/0:0); Dihomo-γ-Linolenoyl-CoA; Dihydroxyacetone phosphate; Glycerol 3-phosphate; Hydrogen Ion; LysoPA(14:0/0:0); Myristoleoyl-CoA; NAD; NADH; PA(14:0/20:3(8Z,11Z,14Z)); Phosphate; Tetradecanoyl-CoA ; TG(14:0/20:3(8Z,11Z,14Z)/14:1(9Z)); Water

Reactions among these elements
1. Dihydroxyacetone phosphate + NADH => Glycerol 3-phosphate + NAD; catalysed by Glycerol-3-phosphate dehydrogenase [NAD(+)], cytoplasmic (Gpd1)
2. Tetradecanoyl-CoA  + Glycerol 3-phosphate => Coenzyme A + LysoPA(14:0/0:0); catalysed by Glycerol-3-phosphate acyltransferase (Gpam), glycerol-3-phosphate acyltransferase
3. LysoPA(14:0/0:0) + Dihomo-γ-Linolenoyl-CoA => Coenzyme A + PA(14:0/20:3(8Z,11Z,14Z)); catalysed by 1-Acyl-sn-glycerol-3-phosphate acyltransferase (Agpat2)
4. PA(14:0/20:3(8Z,11Z,14Z)) + Water => DG(14:0/20:3(8Z,11Z,14Z)/0:0) + Phosphate; catalysed by Phosphatidate phosphatase (Lpin1)
5. DG(14:0/20:3(8Z,11Z,14Z)/0:0) + Myristoleoyl-CoA => TG(14:0/20:3(8Z,11Z,14Z)/14:1(9Z)) + Coenzyme A; catalysed by Diacylglycerol O-acyltransferase